Vitamin A metabolism in Streptococcus agalactiae CJB111
Subsystem of AGORA2 Streptococcus agalactiae CJB111, a genome-scale metabolic model of Streptococcus agalactiae CJB111, version 2.01. It holds 4 reactions and 5 genes.

1. Retinol Dehydrogenase (All-Trans), EC 1.1.1.1, 1.1.1.105
   NAD+ + All-trans-Retinol <-> H+ + NADH + All-trans-Retinal  (cytosol)
   Genes: QOR44_RS07990 or SAM_RS09505

2. Retinol Isomerase (11-Cis), EC 5.2.1.7
   All-trans-Retinol <-> 11-cis-retinol  (cytosol)
   Genes: WP_000087908.1

3. Long-Chain-Alcohol O-Fatty-Acyltransferase, EC 2.3.1.75, 2.3.1.76, 2.3.1.135
   Palmitoyl-CoA (n-C16:0CoA) + 11-cis-retinol <-> 11-Cis-Retinyl-Palmitate + CoA  (cytosol)
   Genes: WP_032455382.1 or SAM_RS12860

4. Acyl-CoA:retinol O-acyltransferase
   Acyl coenzyme A + All-trans-Retinol <-> Retinyl Ester + CoA + H+  (cytosol)
   Genes: WP_032455382.1 or SAM_RS12860